One subsystem of AGORA2 Enterococcus faecium HM1071, a genome-scale metabolic model of Enterococcus faecium HM1071, version 2.01: 5 reactions and 5 genes.

1. Hydroxymethylglutaryl CoA synthase, EC 2.3.3.10
   CoA + H+ + Hydroxymethylglutaryl-CoA <-> Acetoacetyl-CoA + Acetyl-CoA + H2O  (cytosol)
   Genes: SIC_RS06145
   MetaNetX MNXR100660

2. Mevalonate Kinase (ATP) Cytosol
   ATP + (R)-mevalonate -> (R)-5-phosphonatomevalonate(3-) + ADP + H+  (cytosol)
   Genes: SIC_RS08995
   MetaNetX MNXR3507

3. Phosphomevalonate Kinase, Cytosol
   (R)-5-phosphonatomevalonate(3-) + ATP -> (R)-5-Diphosphomevalonate + ADP  (cytosol)
   Genes: SIC_RS08985
   MetaNetX MNXR69766

4. Diphosphomevalonate Decarboxylase, Cytosol
   (R)-5-Diphosphomevalonate + ATP -> ADP + CO2 + Isopentenyl diphosphate + phosphate  (cytosol)
   Genes: SIC_RS08990
   MetaNetX MNXR68753

5. Isopentenyl-Diphosphate D-Isomerase, EC 5.3.3.2
   Isopentenyl diphosphate <-> Dimethylallyl diphosphate  (cytosol)
   Genes: SIC_RS08980
   Rhea 23287; KEGG R01123; MetaNetX MNXR100796

Subsystem: Squalene and cholesterol synthesis